One subsystem of Lactobacillus gasseri MV-22 (Tjmoutinho/Lactobacillus), a genome-scale metabolic model of Lactobacillus gasseri: 15 reactions and 1 gene.
The model file names no subsystems; reactions are grouped by the subsystem or pathway that their identifiers have in BiGG, VMH, KEGG or MetaCyc, so a group may be only a fragment of its pathway.

reaction | equation | compartment | EC | gene rule | PMID
L-Glutamate:tRNA(Glu) ligase (AMP-forming) | ATP + L-Glutamate + tRNA-Glu -> PPi + AMP + H+ + L-Glutamyl-tRNA-Glu | cytosol | 6.1.1.17, 6.1.1.24 | 559301_._5_._peg_._1220 | -
protoheme ferro-lyase (protoporphyrin-forming) | Heme + 2 H+ -> Protoporphyrin + Fe2+ | cytosol | 4.99.1.1 | - | -
Protoporphyrinogen-IX:oxygen oxidoreductase | 6 H2O + 2 Protoporphyrin -> 3 O2 + 2 ProtoporphyrinogenIX | cytosol | 1.3.3.4 | - | -
Coproporphyrinogen:oxygen oxidoreductase(decarboxylating) | 2 H2O + 2 CO2 + ProtoporphyrinogenIX -> O2 + 2 H+ + CoproporphyrinogenIII | cytosol | 1.3.3.3 | - | -
Uroporphyrinogen-III carboxy-lyase | 4 CO2 + CoproporphyrinogenIII -> 4 H+ + UroporphyrinogenIII | cytosol | 4.1.1.37 | - | -
S-Adenosyl-L-methionine:uroporphyrin-III C-methyltransferase | 2 S-Adenosyl-L-methionine + UroporphyrinogenIII -> 2 S-Adenosyl-homocysteine + H+ + Precorrin 2 | cytosol | 2.1.1.107 | - | -
S-Adenosyl-L-methionine:uroporphyrin-III C-methyltransferase | NAD + Precorrin 2 -> NADH + 2 H+ + Sirohydrochlorin | cytosol | 1.3.1.76 | - | -
S-Adenosyl-L-methionine:uroporphyrin-III C-methyltransferase | Sirohydrochlorin + Fe2+ -> 2 H+ + Siroheme | cytosol | 4.99.1.4 | - | -
Nicotinate-nucleotide:dimethylbenzimidazole phospho-D-ribosyltransferase | Nicotinate ribonucleotide + Dimethylbenzimidazole -> H+ + Niacin + alpha-Ribazole 5'-phosphate | cytosol | 2.4.2.21 | - | -
alpha-ribazole 5-phosphate phosphatase | H2O + alpha-Ribazole 5'-phosphate -> Phosphate + alpha-Ribazole | cytosol | 3.1.3.73 | - | -
Adenosylcobalamin 5'-phosphate synthase | alpha-Ribazole + Adenosylcobinamide-GDP -> H+ + GMP + Calomide | cytosol | 2.7.8.26 | - | -
Fe(II):oxygen oxidoreductase | 2 H2O + 4 fe3 -> O2 + 4 H+ + 4 Fe2+ | cytosol | 1.16.3.1 | - | -
ATP:cobinamide Cobeta-adenosyltransferase | ATP + H+ + Cobinamide -> Triphosphate + Adenosyl cobinamide | cytosol | 2.5.1.17 | - | -
rxn04413 | GTP + Adenosyl cobinamide -> GDP + H+ + Adenosyl cobinamide phosphate | cytosol | 2.7.1.156 | - | -
Adenosyl cobinamide phosphate guanyltransferase | GTP + Adenosyl cobinamide phosphate -> PPi + H+ + Adenosylcobinamide-GDP | cytosol | 2.7.7.62 | - | -

Subsystem: Porphyrin and chlorophyll metabolism